One subsystem of AGORA2 Bacillus cereus VD107, a genome-scale metabolic model of Bacillus cereus VD107, version 2.01: 29 reactions and 42 genes.

reaction | equation | compartment | EC | gene rule | PMID
4-amino-4-deoxychorismate synthase | chorismate + L-glutamine -> 4-amino-4-deoxychorismate + L-glutamate | cytosol | 2.6.1.85 | 1053229.3.4500_22.peg or 1053229.3.4501_21.peg | -
4-aminobenzoate synthase | 4-amino-4-deoxychorismate -> 4-Aminobenzoate + proton + Pyruvate | cytosol | 4.1.3.38 | 1053229.3.4502.peg or 1053229.3.5031.peg | -
dihydropteroate synthase | 2-Amino-4-hydroxy-6-hydroxymethyl-7,8-dihydropteridine + 4-Aminobenzoate -> Dihydropteroate + Water | cytosol | 2.5.1.15 | (WP_002174574.1 or IIM_RS21990) or (WP_002171165.1 or WP_002172426.1) | -
dihydrofolate synthase | ATP + Dihydropteroate + L-glutamate -> ADP + 7,8-Dihydrofolate + proton + hydrogenphosphate | cytosol | 6.3.2.12 | 1053229.3.3441_11_19.peg | -
dihydrofolate reductase | 7,8-Dihydrofolate + Nicotinamide adenine dinucleotide phosphate <-> Folate + Nicotinamide adenine dinucleotide phosphate - reduced | cytosol | 1.5.1.3 | IIM_RS23615 or WP_002171763.1 or IIM_RS06795 | -
Dihydrofolate Reductase | 7,8-Dihydrofolate + proton + Nicotinamide adenine dinucleotide phosphate - reduced <-> Nicotinamide adenine dinucleotide phosphate + 5,6,7,8-Tetrahydrofolate | cytosol | 1.5.1.3 | 1053229.3.1391_12.peg or 1053229.3.4503_16.peg or 1053229.3.4813_12.peg | -
5-Formyltetrahydrofolate:L-glutamate N-formiminotransferase | 5-formyltetrahydrofolate(2-) + L-glutamate <-> proton + N-Formyl-L-glutamate + 5,6,7,8-Tetrahydrofolate | cytosol | - | IIM_RS13790 or WP_002173123.1 | -
TetrahydrofolateL-glutamate gamma-ligase (ADP-forming) | ATP + L-glutamate + 5,6,7,8-Tetrahydrofolate -> ADP + proton + hydrogenphosphate + Tetrahydrofolyl-[Glu](2) | cytosol | 6.3.2.17 | 1053229.3.3441_11_19.peg | -
Formate-Tetrahydrofolate Ligase | ATP + Formate + 5,6,7,8-Tetrahydrofolate -> 10-Formyltetrahydrofolate + ADP + hydrogenphosphate | cytosol | 6.3.2.17 | IIM_RS06020 or WP_025149877.1 | -
Folylpolyglutamate Synthetase (10Fthf) | 10-Formyltetrahydrofolate + ATP + 4 L-glutamate -> 10-formyltetrahydrofolate-[Glu](5) + ADP + 3 Water + proton + hydrogenphosphate | cytosol | 6.3.2.17 | IIM_RS16675 and IIM_RS16675 | -
Methenyltetrahydrofolate Cyclohydrolase | Water + 5,10-Methenyltetrahydrofolate <-> 10-Formyltetrahydrofolate + proton | cytosol | 3.5.4.9 | (WP_025149877.1 or IIM_RS06020) or (IIM_RS15385 and IIM_RS15385) | -
Glutamate formiminotransferase (EC 2.1.2.5) @ Glutamate formyltransferase | 5-Formiminotetrahydrofolate + L-glutamate <-> N-Formimidoyl-L-glutamate + proton + 5,6,7,8-Tetrahydrofolate | cytosol | 2.1.2.5 | IIM_RS13790 or WP_002173123.1 | -
Glycine Cleavage System | Glycine + Nicotinamide adenine dinucleotide + 5,6,7,8-Tetrahydrofolate -> Carbon dioxide + 5,10-Methylenetetrahydrofolate + Nicotinamide adenine dinucleotide - reduced + Ammonium | cytosol | 2.1.2.10 | IIM_RS22230 or WP_000088570.1 | -
methylenetetrahydrofolate reductase NADPH2 | 5-Methyltetrahydrofolate + Nicotinamide adenine dinucleotide phosphate <-> 2 proton + 5,10-Methylenetetrahydrofolate + Nicotinamide adenine dinucleotide phosphate - reduced | cytosol | 1.5.1.20 | IIM_RS15710 | -
Methylenetetrahydrofolate Dehydrogenase (NADP) | 5,10-Methylenetetrahydrofolate + Nicotinamide adenine dinucleotide phosphate <-> 5,10-Methenyltetrahydrofolate + Nicotinamide adenine dinucleotide phosphate - reduced | cytosol | 1.5.1.5 | IIM_RS15385 and IIM_RS15385 | -
aminomethyltransferase | 5-formyltetrahydrofolate(2-) + proton <-> Water + 5,10-Methenyltetrahydrofolate | cytosol | - | WP_000088570.1 or IIM_RS22230 | -
rxn03005 | N2-Formyl-N1-(5-phospho-D-ribosyl)glycinamide + 2 proton + 5,6,7,8-Tetrahydrofolate <-> N1-(5-Phospho-D-ribosyl)glycinamide + Water + 5,10-Methenyltetrahydrofolate | cytosol | - | IIM_RS22230 or WP_000088570.1 | -
dihydropteroate synthase | 2-Amino-4-hydroxy-6-hydroxymethyl-7,8-dihydropteridine diphosphate + 4-Aminobenzoate -> Dihydropteroate + Diphosphate | cytosol | 2.5.1.15 | 1053229.3.4503_16.peg | -
alkaline phosphatase (Dihydroneopterin) | 7,8-dihydroneopterin 3-triphosphate(4-) + 3 Water -> Dihydroneopterin + 2 proton + 3 hydrogenphosphate | cytosol | 3.1.3.1 | IIM_RS11395 or WP_002174101.1 or WP_002170572.1 or WP_002172678.1 or WP_002174715.1 or WP_002173535.1 or IIM_RS16145 or WP_002173939.1 or WP_002170515.1 | -
dihydroneopterin aldolase | Dihydroneopterin -> 2-Amino-4-hydroxy-6-hydroxymethyl-7,8-dihydropteridine + glycolaldehyde | cytosol | 4.1.2.25 | 1053229.3.4504_7.peg | -
2-amino-4-hydroxy-6-hydroxymethyldihydropteridine diphosphokinase | 2-Amino-4-hydroxy-6-hydroxymethyl-7,8-dihydropteridine + ATP -> 2-Amino-4-hydroxy-6-hydroxymethyl-7,8-dihydropteridine diphosphate + AMP + proton | cytosol | 2.7.6.3 | 1053229.3.4505.peg | -
Meso-diaminopimelate D-dehydrogenase | meso-2,6-Diaminoheptanedioate + Water + Nicotinamide adenine dinucleotide phosphate <-> proton + L-2-Amino-6-oxopimelate + Nicotinamide adenine dinucleotide phosphate - reduced + Ammonium | cytosol | 1.4.1.16 | 1053229.3.664.peg | -
Dihydroneopterin triphosphate pyrophosphatase | 7,8-dihydroneopterin 3-triphosphate(4-) + Water -> Dihydroneopterin monophosphate + proton + Diphosphate | cytosol | 3.6.1.- | - | -
Dihydroneopterin monophosphate dephosphorylase | Dihydroneopterin monophosphate + Water -> Dihydroneopterin + hydrogenphosphate | cytosol | 3.6.1.- | - | -
5-Formethyltetrahydrofolate Cyclo-Ligase | 5-formyltetrahydrofolate(2-) + ATP -> ADP + 5,10-Methenyltetrahydrofolate + hydrogenphosphate | cytosol | 6.3.3.2 | IIM_RS15760 or WP_002173386.1 or WP_002173471.1 | -
GTP 7, 8-8, 9-Dihydrolase | GTP + Water -> Formamidopyrimidine nucleoside triphosphate | cytosol | 3.5.4.16 | IIM_RS03765 or (WP_002172497.1 or IIM_RS10500) | -
Formamidopyrimidine Nucleoside Triphosphate 7, 8-8, 9-Dihydrolase | Formamidopyrimidine nucleoside triphosphate + Water -> 2,5-Diaminopyrimidine nucleoside triphosphate + Formate + proton | cytosol | 3.5.4.16 | IIM_RS03765 or (IIM_RS10500 or WP_002172497.1) | -
GTP 7, 8-8, 9-Dihydrolase | 2,5-Diaminopyrimidine nucleoside triphosphate -> 2,5-Diamino-6-(5-triphosphoryl-3,4-trihydroxy-2-oxopentyl)- amino-4-oxopyrimidine | cytosol | 3.5.4.16 | IIM_RS03765 or (WP_002172497.1 or IIM_RS10500) | -
2-Amino-4-Hydroxy-6- (Erythro-1, 2, 3-Trihydroxypropyl) Dihydropteridine Triphosphate 7, 8-8, 9-Dihydrolase | 7,8-dihydroneopterin 3-triphosphate(4-) + Water -> 2,5-Diamino-6-(5-triphosphoryl-3,4-trihydroxy-2-oxopentyl)- amino-4-oxopyrimidine | cytosol | 3.5.4.16 | IIM_RS03765 or (WP_002172497.1 or IIM_RS10500) | -

Genes: IIM_RS13790, WP_002173123.1, 1053229.3.4502.peg, 1053229.3.5031.peg, 1053229.3.4500_22.peg, 1053229.3.4501_21.peg, IIM_RS11395, WP_002174101.1, WP_002170572.1, WP_002172678.1, WP_002174715.1, WP_002173535.1, IIM_RS16145, WP_002173939.1, WP_002170515.1, 1053229.3.664.peg, IIM_RS23615, WP_002171763.1, IIM_RS06795, 1053229.3.1391_12.peg, 1053229.3.4503_16.peg, 1053229.3.4813_12.peg, 1053229.3.3441_11_19.peg, 1053229.3.4504_7.peg, WP_002174574.1, IIM_RS21990, WP_002171165.1, WP_002172426.1, WP_000088570.1, IIM_RS22230, IIM_RS16675, IIM_RS15760, WP_002173386.1, WP_002173471.1, IIM_RS06020, WP_025149877.1, 1053229.3.4505.peg, IIM_RS15710, IIM_RS15385, IIM_RS03765, WP_002172497.1, IIM_RS10500

Subsystem: Folate metabolism